Nucleotide interconversion in Trueperella pyogenes MS249
Subsystem of AGORA 1.03 Trueperella pyogenes MS249, a genome-scale metabolic model of Trueperella pyogenes MS249. It holds 62 reactions and 37 genes.

- ATP + Deoxycytidine ⇌ ADP + dCMP + H+ in the cytosol. deoxycytidine kinase, no gene assigned.
- ATP + dCMP ⇌ ADP + dCDP in the cytosol. Cytidylate Kinase (dCMP) (EC 2.7.4.13, 2.7.4.14, 2.7.4.25), no gene assigned.
- ATP + dCDP ⇌ ADP + dCTP in the cytosol. Nucleoside-Diphosphate Kinase (ATP:dCDP) (EC 2.7.4.6), encoded by g.215043.CDS.926.
- dCTP + H2O + H+ → dUTP + Ammonium in the cytosol. dCTP deaminase (EC 3.5.4.13), encoded by g.215043.CDS.427.
- ATP + dUDP ⇌ ADP + dUTP in the cytosol. Nucleoside-Diphosphate Kinase (ATP:dUDP) (EC 2.7.4.6), encoded by g.215043.CDS.926.
- AMP + ATP ⇌ 2 ADP in the cytosol. Adenylate Kinase (EC 2.7.4.3), encoded by g.215043.CDS.1561 or g.215043.CDS.1239.
- ATP → 3,5-cyclic AMP(1-) + Diphosphate in the cytosol. Adenylate Cyclase (EC 4.6.1.1), encoded by (g.215043.CDS.812 or g.215043.CDS.1030) or (g.215043.CDS.812 or g.215043.CDS.1030).
- ADPribose + H2O → AMP + 2 H+ + alpha-D-Ribose 5-phosphate in the cytosol. ADPribose Diphosphatase (EC 3.6.1.13), encoded by g.215043.CDS.765 or g.215043.CDS.193 or g.215043.CDS.485.
- L-aspartate(1-) + GTP + IMP → N6-(1,2-Dicarboxyethyl)-AMP + GDP + 2 H+ + phosphate in the cytosol. Adenylosuccinate Synthase (EC 6.3.4.4), encoded by g.215043.CDS.651.
- H2O + adenosine 3,5-bismonophosphate(4-) → AMP + phosphate in the cytosol. 3, 5-Bisphosphate Nucleotidase (EC 3.1.3.7, 3.1.3.97), encoded by unknown gene.
- ATP + Cytidine → ADP + CMP + H+ in the cytosol. ATPcytidine 5-Phosphotransferase (EC 2.7.1.213, 2.7.1.48), encoded by g.215043.CDS.811.
- Cytidine + GTP → CMP + GDP + H+ in the cytosol. cytidine kinase (GTP) (EC 2.7.1.213, 2.7.1.48), encoded by g.215043.CDS.811.
- ATP + CMP ⇌ ADP + CDP in the cytosol. Cytidylate Kinase (CMP) (EC 2.7.4.14, 2.7.4.25), no gene assigned.
- ATP + CDP ⇌ ADP + CTP in the cytosol. Nucleoside-Diphosphate Kinase (ATP:CDP) (EC 2.7.4.6), encoded by g.215043.CDS.926.
- CTP + H2O + H+ → Ammonium + UTP in the cytosol. dCTP deaminase (EC 3.5.4.13), encoded by g.215043.CDS.427.
- ATP + Ammonium + UTP → ADP + CTP + 2 H+ + phosphate in the cytosol. CTP Synthase (NH3) (EC 6.3.4.2), no gene assigned.
- CTP + Reduced thioredoxin → dCTP + H2O + Oxidized thioredoxin in the cytosol. ribonucleoside-triphosphate reductase (CTP) (EC 1.17.4.2), encoded by g.215043.CDS.1871.
- Cytidine + UTP → CMP + H+ + UDP in the cytosol. UTPcytidine 5-phosphotransferase, encoded by g.215043.CDS.811.
- ATP + UDP ⇌ ADP + UTP in the cytosol. Nucleoside-Diphosphate Kinase (ATP:UDP) (EC 2.7.4.6), encoded by g.215043.CDS.926.
- Reduced thioredoxin + UTP → dUTP + H2O + Oxidized thioredoxin in the cytosol. ribonucleoside-triphosphate reductase (UTP) (EC 1.17.4.2), encoded by g.215043.CDS.1871.
- CDP + Reduced thioredoxin → dCDP + H2O + Oxidized thioredoxin in the cytosol. Ribonucleoside-Diphosphate Reductase (CDP) (EC 1.17.4.1), encoded by (g.215043.CDS.402 or g.215043.CDS.304) and g.215043.CDS.415 and (g.215043.CDS.465 or g.215043.CDS.201).
- ATP + Deoxyuridine → ADP + dUMP + H+ in the cytosol. Deoxyuridine Kinase (ATP:Deoxyuridine) (EC 2.7.1.145, 2.7.1.21), encoded by g.215043.CDS.1188.
- dUMP + 5,10-Methylenetetrahydrofolate → 7,8-Dihydrofolate + dTMP in the cytosol. Thymidylate Synthase (EC 2.1.1.45), encoded by g.215043.CDS.1016.
- ATP + dTMP → ADP + dTDP in the cytosol. DTMP Kinase (EC 2.7.4.12, 2.7.4.13, 2.7.4.9), encoded by g.215043.CDS.1321.
- ATP + dTDP ⇌ ADP + dTTP in the cytosol. Nucleoside-Diphosphate Kinase (ATP:dTDP) (EC 2.7.4.6), encoded by g.215043.CDS.926.
- dTTP + H2O → dTMP + H+ + Diphosphate in the cytosol. Nucleoside triphosphate pyrophosphorylase (dttp) (EC 3.6.1.19, 3.6.1.9), no gene assigned.
- ATP + dUMP ⇌ ADP + dUDP in the cytosol. ATP:dUMP Phosphotransferase, encoded by g.215043.CDS.945 or g.215043.CDS.1770.
- Deoxyuridine + phosphate ⇌ 2-Deoxy-D-ribose 1-phosphate + uracil in the cytosol. Deoxyuridine Phosphorylase (EC 2.4.2.1, 2.4.2.2, 2.4.2.3), encoded by g.215043.CDS.1605 or g.215043.CDS.1480.
- H2O + IMP + NAD+ → H+ + NADH + Xanthosine 5-phosphate in the cytosol. IMP Dehydrogenase (EC 1.1.1.205), encoded by g.215043.CDS.538 or g.215043.CDS.956.
- ATP + L-glutamine + H2O + Xanthosine 5-phosphate → AMP + L-glutamate(1-) + GMP + 2 H+ + Diphosphate in the cytosol. GMP Synthase (EC 6.3.5.2), encoded by g.215043.CDS.353.
- ATP + GMP ⇌ ADP + GDP in the cytosol. Guanylate Kinase (GMP:ATP) (EC 2.7.4.8), encoded by g.215043.CDS.1770 or g.215043.CDS.1770.
- dATP + GMP ⇌ dADP + GDP in the cytosol. guanylate kinase (GMPdATP) (EC 2.7.4.8), encoded by g.215043.CDS.1770.
- ATP + dADP ⇌ ADP + dATP in the cytosol. Nucleoside-Diphosphate Kinase (ATP:dADP) (EC 2.7.4.6), encoded by g.215043.CDS.926.
- ATP + dAMP(2-) ⇌ ADP + dADP in the cytosol. ATP:AMP Phosphotransferase Ec:2.7.4.11, encoded by g.215043.CDS.1561 or g.215043.CDS.1239.
- GMP + H2O → Guanosine + phosphate in the cytosol. 5-Nucleotidase (GMP) (EC 3.1.3.5), encoded by g.215043.CDS.695 or g.215043.CDS.553 or g.215043.CDS.1269.
- Guanosine + H2O → Guanine + D-ribose in the cytosol. Guanosine ribohydrolase (EC 3.2.2.1, 3.2.2.8), encoded by g.215043.CDS.30 or g.215043.CDS.1518.
- Guanosine + H2O + H+ ⇌ Ammonium + xanthosine in the cytosol. Guanosine Aminohydrolase (EC 3.5.4.15), encoded by g.215043.CDS.1587.
- phosphate + xanthosine ⇌ alpha-D-Ribose 1-phosphate + Xanthine in the cytosol. Purine-Nucleoside Phosphorylase (Xanthosine) (EC 2.4.2.-, 2.4.2.1), encoded by g.215043.CDS.1605 or g.215043.CDS.1480.
- Adenosine + phosphate ⇌ Adenine + alpha-D-Ribose 1-phosphate in the cytosol. Purine-Nucleoside Phosphorylase (Adenosine) (EC 2.4.2.1), encoded by g.215043.CDS.1605 or g.215043.CDS.1480.
- H2O + xanthosine → D-ribose + Xanthine in the cytosol. Xanthosine hydrolase (EC 3.2.2.1), encoded by g.215043.CDS.30 or g.215043.CDS.1518.
- H2O + Xanthosine 5-phosphate → phosphate + xanthosine in the cytosol. 5-Nucleotidase (XMP) (EC 3.1.3.5), encoded by g.215043.CDS.553 or g.215043.CDS.1269 or g.215043.CDS.695.
- H2O + Inosine → Hypoxanthine + D-ribose in the cytosol. Inosine hydrolase (EC 3.2.2.1, 3.2.2.2, 3.2.2.8), encoded by g.215043.CDS.1518 or g.215043.CDS.30.
- ATP + GDP ⇌ ADP + GTP in the cytosol. Nucleoside-Diphosphate Kinase (ATP:GDP) (EC 2.7.4.6), encoded by g.215043.CDS.926.
- ATP + IDP(3-) ⇌ ADP + ITP(3-) in the cytosol. Nucleoside-Diphosphate Kinase (ATP:IDP) (EC 2.7.4.6), encoded by g.215043.CDS.926.
- AMP + H2O → Adenosine + phosphate in the cytosol. 5-Nucleotidase (AMP) (EC 3.1.3.5), encoded by g.215043.CDS.695 or g.215043.CDS.1269 or g.215043.CDS.553.
- Adenosine + ATP → ADP + AMP + H+ in the cytosol. Adenosine Kinase (EC 2.7.1.20, 2.7.1.74), encoded by g.215043.CDS.1475.
- ADP + Reduced thioredoxin → dADP + H2O + Oxidized thioredoxin in the cytosol. Ribonucleoside-Diphosphate Reductase (ADP) (EC 1.17.4.1), encoded by (g.215043.CDS.465 or g.215043.CDS.201) and g.215043.CDS.415 and (g.215043.CDS.402 or g.215043.CDS.304).
- GDP + Reduced thioredoxin → dGDP + H2O + Oxidized thioredoxin in the cytosol. Ribonucleoside-Diphosphate Reductase (GDP) (EC 1.17.4.1), encoded by (g.215043.CDS.201 or g.215043.CDS.465) and g.215043.CDS.415 and (g.215043.CDS.402 or g.215043.CDS.304).
- ATP + dGMP ⇌ ADP + dGDP in the cytosol. Deoxyguanylate Kinase (dGMP:ATP) (EC 2.7.4.12, 2.7.4.13, 2.7.4.8), encoded by g.215043.CDS.1770 or g.215043.CDS.1770.
- ATP + dGDP ⇌ ADP + dGTP in the cytosol. Nucleoside-Diphosphate Kinase (ATP:dGDP) (EC 2.7.4.6), encoded by g.215043.CDS.926.
- dGTP + H2O → Deoxyguanosine + triphosphate(5-) in the cytosol. Nucleoside triphosphate tripolyhydrolase (EC 3.1.5.1), encoded by g.215043.CDS.895.
- ATP + Deoxyguanosine → ADP + dGMP + H+ in the cytosol. ATP:Deoxyguanosine 5-Phosphotransferase, encoded by (g.215043.CDS.1864 and g.215043.CDS.1864) or g.215043.CDS.1864.
- dGMP + H2O → Deoxyguanosine + phosphate in the cytosol. 5-Nucleotidase (dGMP) (EC 3.1.3.5, 3.1.3.89), encoded by g.215043.CDS.695 or g.215043.CDS.1269 or g.215043.CDS.553.
- AMP + triphosphate(5-) ⇌ ADP + Diphosphate in the cytosol. adenylate kinase (Inorganic triphosphate) (EC 2.7.4.3), encoded by g.215043.CDS.1561 or g.215043.CDS.1239.
- Reduced thioredoxin + UDP → dUDP + H2O + Oxidized thioredoxin in the cytosol. Ribonucleoside-Diphosphate Reductase (UDP) (EC 1.17.4.1), encoded by g.215043.CDS.415 and (g.215043.CDS.304 or g.215043.CDS.402) and (g.215043.CDS.201 or g.215043.CDS.465).
- ATP + Reduced thioredoxin → dATP + H2O + Oxidized thioredoxin in the cytosol. ribonucleoside-triphosphate reductase (ATP) (EC 1.17.4.2), encoded by g.215043.CDS.1871.
- GTP + Reduced thioredoxin → dGTP + H2O + Oxidized thioredoxin in the cytosol. ribonucleoside-triphosphate reductase (GTP) (EC 1.17.4.2), encoded by g.215043.CDS.1871.
- ATP + Thymidine → ADP + dTMP + H+ in the cytosol. Thymidine Kinase (ATP:Thymidine) (EC 2.7.1.145, 2.7.1.21), encoded by g.215043.CDS.1188.
- ATP + UMP ⇌ ADP + UDP in the cytosol. UMP Kinase (EC 2.7.4.14, 2.7.4.22, 2.7.4.4), encoded by g.215043.CDS.945 or (g.215043.CDS.1561 or g.215043.CDS.1239) or g.215043.CDS.1770.
- 2-deoxyadenosine + H2O + H+ → Deoxyinosine + Ammonium in the cytosol. Deoxyadenosine Deaminase (EC 3.5.4.4), encoded by g.215043.CDS.360.
- ATP + 2-deoxyadenosine → ADP + dAMP(2-) + H+ in the cytosol. Deoxyadenosine Kinase (EC 2.7.1.145, 2.7.1.74, 2.7.1.76), encoded by g.215043.CDS.1864 and g.215043.CDS.1864.
- dAMP(2-) + H2O → 2-deoxyadenosine + phosphate in the cytosol. 5-Nucleotidase (dAMP) (EC 3.1.3.5, 3.1.3.89), encoded by g.215043.CDS.1269 or g.215043.CDS.553 or g.215043.CDS.695.